One subsystem of EMBL GEMs Beduini massiliensis GM1, a genome-scale metabolic model of Beduini massiliensis GM1: 9 reactions and 13 genes.
The model file names no subsystems; reactions are grouped by the subsystem or pathway that their identifiers have in BiGG, VMH, KEGG or MetaCyc, so a group may be only a fragment of its pathway.

- 1-(5-Phosphoribosyl)-5-[(5-phosphoribosylamino)methylideneamino]imidazole-4-carboxamide <=> 5-[(5-phospho-1-deoxyribulos-1-ylamino)methylideneamino]-1-(5-phosphoribosyl)imidazole-4-carboxamide in the cytosol. 1-(5-phosphoribosyl)-5-[(5-phosphoribosylamino)methylideneamino)imidazole-4-carboxamide isomerase (EC 5.3.1.16), encoded by WP_041139569.1.
- L-Glutamine + 5-[(5-phospho-1-deoxyribulos-1-ylamino)methylideneamino]-1-(5-phosphoribosyl)imidazole-4-carboxamide => 5-Amino-1-(5-Phospho-D-ribosyl)imidazole-4-carboxamide + D-erythro-1-(Imidazol-4-yl)glycerol 3-phosphate + L-Glutamate + H+ in the cytosol. Imidazole-glycerol-3-phosphate synthase (EC 4.1.3.-), encoded by WP_041139568.1 or (WP_041139568.1 and WP_041139570.1).
- D-erythro-1-(Imidazol-4-yl)glycerol 3-phosphate => H2O + 3-(Imidazol-4-yl)-2-oxopropyl phosphate in the cytosol. Imidazoleglycerol-phosphate dehydratase (EC 4.2.1.19), encoded by WP_041139571.1.
- L-Glutamate + 3-(Imidazol-4-yl)-2-oxopropyl phosphate => 2-Oxoglutarate + L-Histidinol phosphate in the cytosol. Histidinol-phosphate transaminase (EC 2.6.1.9), encoded by WP_041138106.1 or WP_052466720.1.
- H2O + L-Histidinol phosphate => L-Histidinol + Phosphate in the cytosol. Histidinol-phosphatase (EC 3.1.3.15), encoded by WP_041139048.1 or WP_041139566.1 or WP_082029307.1.
- H2O + L-Histidinol + 2 NAD+ => 3 H+ + L-Histidine + 2 NADH in the cytosol. Histidinol dehydrogenase (EC 1.1.1.23), encoded by WP_041139572.1.
- ATP + Alpha-D-Ribose 5-phosphate <=> AMP + H+ + 5-Phospho-alpha-D-ribose 1-diphosphate in the cytosol. Phosphoribosylpyrophosphate synthetase (EC 2.7.6.1), encoded by WP_041140364.1.
- ATP + 5-Phospho-alpha-D-ribose 1-diphosphate => Diphosphate + 1-(5-Phosphoribosyl)-ATP in the cytosol. ATP phosphoribosyltransferase (EC 2.4.2.17), encoded by WP_041139573.1.
- H2O + 1-(5-Phosphoribosyl)-ATP => H+ + Diphosphate + 1-(5-Phosphoribosyl)-AMP in the cytosol. Phosphoribosyl-ATP pyrophosphatase (EC 3.6.1.31), encoded by WP_041139567.1.

Subsystem: Histidine metabolism